Cardiolipin Biosynthesis CL(15:0/15:0/16:1(9Z)/26:1(9Z)) (PW011448)

Organism: Saccharomyces cerevisiae S288C
Source: YMDB

Reactions of these enzymes among the pathway's metabolites:
1. PA(15:0/15:0) + Hydrogen Ion + Cytidine triphosphate => Pyrophosphate + CDP-DG(15:0/15:0); enzyme: Phosphatidate cytidylyltransferase (CDS1), Phosphatidate cytidylyltransferase, mitochondrial (TAM41)
2. CDP-DG(15:0/15:0) + Glycerol 3-phosphate => PGP(15:0/15:0) + Hydrogen Ion + Cytidine monophosphate; enzyme: CDP-diacylglycerol--glycerol-3-phosphate 3-phosphatidyltransferase (PGS1)
3. PGP(15:0/15:0) + Water => Phosphate + PG(15:0/15:0); enzyme: Phosphatidylglycerophosphatase GEP4, mitochondrial (GEP4)
4. PG(15:0/15:0) + CDP-DG(16:1(9Z)/26:1(9Z)) => Cytidine monophosphate + Hydrogen Ion + CL(15:0/15:0/16:1(9Z)/26:1(9Z)); enzyme: Cardiolipin synthase (CRD1)
5. CL(15:0/15:0/16:1(9Z)/26:1(9Z)) => 1-MLCL(0:0/15:0/15:0/16:1(9Z)); enzyme: Cld1p (N1P9W4)
6. 2-MLCL(15:0/15:0/16:1(9Z)/0:0) => CL(15:0/15:0/16:1(9Z)/26:1(9Z)); enzyme: Taz1p (N1NWI7)

Proteins:
Probable 1-acyl-sn-glycerol-3-phosphate acyltransferase (SLC1, YDL052C, P33333); Glycerol-3-phosphate O-acyltransferase 1 (GPT1, YBL011W, P32784); Glycerol-3-phosphate O-acyltransferase 2 (GPT2, YKR067W, P36148); Lysophospholipid acyltransferase (ALE1, YOR175C, Q08548); CDP-diacylglycerol--glycerol-3-phosphate 3-phosphatidyltransferase (PGS1, YCL004W, P25578); Phosphatidate cytidylyltransferase (CDS1, YBR029C, P38221); Cardiolipin synthase (CRD1, YDL142C, Q07560); Lipase 5 (TGL5, YOR081C, Q12043); Lipase 4 (TGL4, YKR089C, P36165); Phosphatidylglycerophosphatase GEP4, mitochondrial (GEP4, YHR100C, P38812); Taz1p (N1NWI7); Cld1p (N1P9W4); Mitochondrial distribution and morphology protein 35 (MDM35, YKL053C-A, O60200); Mitochondrial distribution and morphology protein 10 (MDM10, YAL010C, P18409); Maintenance of mitochondrial morphology protein 1 (MMM1, YLL006W, P41800); Mitochondrial distribution and morphology protein 34 (MDM34, YGL219C, P53083); Phosphatidate cytidylyltransferase, mitochondrial (TAM41, YGR046W, P53230); Protein UPS1, mitochondrial (UPS1, YLR193C, Q05776); Lysophosphatidic acid:oleoyl-CoA acyltransferase 1 (LOA1, YPR139C, Q06508); Mitochondrial distribution and morphology protein 12 (MDM12, YOL009C, Q92328)

Metabolites:
Coenzyme A; Glycerol 3-phosphate; Pyrophosphate; LPA(16:0/0:0); Cytidine triphosphate; Palmityl-CoA; Dihydroxyacetone phosphate; Cytidine monophosphate; NADPH; NADP; hexadec-2-enoyl-CoA; palmitoyl-CoA; hydron; water; phosphate; PA(16:0/16:1(9Z)); CL(15:0/15:0/16:1(9Z)/26:1(9Z)); 1-MLCL(0:0/15:0/15:0/16:1(9Z)); 2-MLCL(15:0/15:0/16:1(9Z)/0:0); CDP-DG(15:0/15:0); CDP-DG(16:1(9Z)/26:1(9Z)); PA(15:0/15:0); PGP(15:0/15:0); PG(15:0/15:0); Glycerone phosphate